Glycolysis / Gluconeogenesis in Comamonas kerstersii (metagenomic species pangenome msp_1205)
Subsystem of Gut microbiome atlas model msp_1205, a genome-scale metabolic model of Comamonas kerstersii (metagenomic species pangenome msp_1205). It holds 18 reactions.
The model file names no subsystems; reactions are grouped by the subsystem or pathway that their identifiers have in BiGG, VMH, KEGG or MetaCyc, so a group may be only a fragment of its pathway.

- 2-Phospho-D-glycerate <=> H2O + Phosphoenolpyruvate in the cytosol. 2-Phospho-D-glycerate hydro-lyase (EC 4.2.1.11), no gene assigned.
- ADP + Phosphoenolpyruvate => ATP + Pyruvate in the cytosol. ATP:pyruvate O2-phosphotransferase (EC 2.7.1.40), no gene assigned.
- Pyruvate + TPP + H+ => CO2 + 2-Hydroxyethyl-ThPP in the cytosol. pyruvate:thiamin diphosphate acetaldehydetransferase (EC 1.2.4.1, 2.2.1.6, 4.1.1.1), no gene assigned.
- Lipoamide + 2-Hydroxyethyl-ThPP => TPP + S-Acetyldihydrolipoamide in the cytosol. 2-(alpha-Hydroxyethyl)thiamine diphosphate:lipoamide (EC 1.2.4.1), no gene assigned.
- Acetyl-CoA + Dihydrolipoamide <=> CoA + S-Acetyldihydrolipoamide in the cytosol. acetyl-CoA:enzyme N6-(dihydrolipoyl)lysine S-acetyltransferase (EC 2.3.1.12), no gene assigned.
- NADP + Ethanol <=> NADPH + H+ + Acetaldehyde in the cytosol. Ethanol:NADP+ oxidoreductase (EC 1.1.1.2, 1.1.1.71), no gene assigned.
- H2O + NADP + Acetaldehyde => NADPH + Acetate + 2 H+ in the cytosol. Acetaldehyde:NADP+ oxidoreductase (EC 1.2.1.3, 1.2.1.5, 1.2.1.4), no gene assigned.
- ATP + CoA + Acetate + H+ => PPi + AMP + Acetyl-CoA in the cytosol. Acetate:CoA ligase (AMP-forming) (EC 6.2.1.1), no gene assigned.
- NAD + Ethanol <=> NADH + H+ + Acetaldehyde in the cytosol. Ethanol:NAD+ oxidoreductase (EC 1.1.1.1, 1.1.1.71), no gene assigned.
- Glyceraldehyde3-phosphate <=> Glycerone-phosphate in the cytosol. D-Glyceraldehyde-3-phosphate ketol-isomerase (EC 5.3.1.1), no gene assigned.
- NAD + Phosphate + Glyceraldehyde3-phosphate <=> NADH + 1,3-Bisphospho-D-glycerate in the cytosol. D-Glyceraldehyde-3-phosphate:NAD+ oxidoreductase(phosphorylating) (EC 1.2.1.12, 1.2.1.13, 1.2.1.59), no gene assigned.
- ADP + 1,3-Bisphospho-D-glycerate => ATP + H+ + 3-Phosphoglycerate in the cytosol. ATP:3-phospho-D-glycerate 1-phosphotransferase (EC 2.7.2.3), no gene assigned.
- 2-Phospho-D-glycerate <=> 3-Phosphoglycerate in the cytosol. 2-Phospho-D-glycerate 2,3-phosphomutase (EC 5.4.2.1, 5.4.2.4), no gene assigned.
- ATP + beta-D-Glucose => ADP + beta-D-Glucose 6-phosphate in the cytosol. ATP:D-glucose 6-phosphotransferase (EC 2.7.1.1, 2.7.1.2), no gene assigned.
- D-glucose-6-phosphate <=> beta-D-Glucose 6-phosphate in the cytosol. alpha-D-Glucose 6-phosphate ketol-isomerase (EC 5.1.3.15, 5.3.1.9), no gene assigned.
- beta-D-Glucose 6-phosphate <=> D-fructose-6-phosphate in the cytosol. beta-D-Glucose 6-phosphate ketol-isomerase (EC 5.3.1.9), no gene assigned.
- H2O + Arbutin-6P => Quinol + beta-D-Glucose 6-phosphate in the cytosol. Arbutin 6-phosphate glucohydrolase (EC 3.2.1.86), no gene assigned.
- H2O + Salicin-6P => beta-D-Glucose 6-phosphate + Saligenin in the cytosol. Salicin 6-phosphate glucohydrolase (EC 3.2.1.86), no gene assigned.